Exchange/demand reaction in Alloprevotella tannerae ATCC 51259
Subsystem of AGORA 1.03 Alloprevotella tannerae ATCC 51259, a genome-scale metabolic model of Alloprevotella tannerae ATCC 51259. It holds 102 reactions and 198 genes.

reaction | equation | compartment | EC | gene rule | PMID
Demand for ATP, Cytosolic | ATP + H2O → ADP + H+ + phosphate | cytosol | - | g.2651.peg.2365 or g.2651.peg.2635 | -
DNA replication | → DNA replication | cytosol | - | (g.2651.peg.2303 or g.2651.peg.2149) and (g.2651.peg.3758 or g.2651.peg.527) and (g.2651.peg.4332 or g.2651.peg.3339) and unknown gene and (g.2651.peg.2127 or g.2651.peg.275) and (g.2651.peg.2642 or g.2651.peg.4112) and (g.2651.peg.263 or g.2651.peg.1084) and unknown genes and (g.2651.peg.3764 or g.2651.peg.754) and (g.2651.peg.1412 or g.2651.peg.1989 or g.2651.peg.3267 or g.2651.peg.3754) and unknown gene and (g.2651.peg.937 or g.2651.peg.3738) and (g.2651.peg.3495 or g.2651.peg.3149) and (g.2651.peg.3892 or g.2651.peg.309) and unknown gene and (g.2651.peg.750 or g.2651.peg.2571) and (g.2651.peg.1806 or g.2651.peg.3067) and (g.2651.peg.1930 or g.2651.peg.523) and (g.2651.peg.4058 or g.2651.peg.2195) and (g.2651.peg.2236 or g.2651.peg.2329) and unknown gene | -
Protein biosynthesis | → Protein biosynthesis | cytosol | - | unknown gene and (g.2651.peg.578 or g.2651.peg.2589) and (g.2651.peg.2524 or g.2651.peg.442) and (g.2651.peg.2489 or g.2651.peg.2881) and (g.2651.peg.2046 or g.2651.peg.4019) and (g.2651.peg.1212 or g.2651.peg.1723) and (g.2651.peg.1376 or g.2651.peg.2216) and (g.2651.peg.1860 or g.2651.peg.3715) and (g.2651.peg.2682 or g.2651.peg.1041) and unknown gene and (g.2651.peg.2126 or g.2651.peg.2953) and (g.2651.peg.930 or g.2651.peg.4674) and (g.2651.peg.1849 or g.2651.peg.2316) and (g.2651.peg.2909 or g.2651.peg.4144) and (g.2651.peg.2670 or g.2651.peg.2265) and (g.2651.peg.850 or g.2651.peg.2400) and (g.2651.peg.2248 or g.2651.peg.4626) and (g.2651.peg.4748 or g.2651.peg.2805) and (g.2651.peg.3180 or g.2651.peg.2505) and (g.2651.peg.65 or g.2651.peg.2367) and (g.2651.peg.3772 or g.2651.peg.2168) and (g.2651.peg.1273 or g.2651.peg.2478) and (g.2651.peg.198 or g.2651.peg.1617) and (g.2651.peg.3794 or g.2651.peg.2516) and (g.2651.peg.3279 or g.2651.peg.1848) and (g.2651.peg.2161 or g.2651.peg.4605) and (g.2651.peg.1838 or g.2651.peg.296) and (g.2651.peg.2277 or g.2651.peg.16) and (g.2651.peg.4606 or g.2651.peg.1126) and (g.2651.peg.4337 or g.2651.peg.2862) and (g.2651.peg.3734 or g.2651.peg.4124) and (g.2651.peg.4158 or g.2651.peg.2045) and (g.2651.peg.4701 or g.2651.peg.2832) and (g.2651.peg.2129 or g.2651.peg.2104) and (g.2651.peg.2823 or g.2651.peg.519) and (g.2651.peg.1464 or g.2651.peg.2485) and (g.2651.peg.1145 or g.2651.peg.3160) and (g.2651.peg.2111 or g.2651.peg.1528) and unknown gene and (g.2651.peg.2634 or g.2651.peg.2910) and (g.2651.peg.1883 or g.2651.peg.863) and (g.2651.peg.2979 or g.2651.peg.1193) and unknown gene and (g.2651.peg.2730 or g.2651.peg.1656) and unknown gene and (g.2651.peg.1798 or g.2651.peg.590) and (g.2651.peg.349 or g.2651.peg.3038) and (g.2651.peg.3880 or g.2651.peg.847) and (g.2651.peg.4407 or g.2651.peg.1192) and (g.2651.peg.1512 or g.2651.peg.2613) and (g.2651.peg.2001 or g.2651.peg.2861) and (g.2651.peg.1719 or g.2651.peg.981) and (g.2651.peg.4319 or g.2651.peg.2079) and (g.2651.peg.3389 or g.2651.peg.371) and (g.2651.peg.4760 or g.2651.peg.3366) and (g.2651.peg.2900 or g.2651.peg.4314) and (g.2651.peg.2152 or g.2651.peg.703) and (g.2651.peg.1742 or g.2651.peg.2781) and (g.2651.peg.4328 or g.2651.peg.586) and unknown gene and (g.2651.peg.303 or g.2651.peg.1711) and (g.2651.peg.4587 or g.2651.peg.2320) and (g.2651.peg.842 or g.2651.peg.3237) and (g.2651.peg.542 or g.2651.peg.4018) and (g.2651.peg.1043 or g.2651.peg.3398) and (g.2651.peg.1946 or g.2651.peg.274) and (g.2651.peg.3013 or g.2651.peg.1071) and (g.2651.peg.187 or g.2651.peg.1392) and (g.2651.peg.2706 or g.2651.peg.4031) and (g.2651.peg.2026 or g.2651.peg.968) and (g.2651.peg.1152 or g.2651.peg.2436) and (g.2651.peg.1185 or g.2651.peg.3033) and (g.2651.peg.1489 or g.2651.peg.3663) and (g.2651.peg.2356 or g.2651.peg.2758) and (g.2651.peg.3271 or g.2651.peg.548) and (g.2651.peg.1716 or g.2651.peg.2227) and (g.2651.peg.2171 or g.2651.peg.4709) | -
RNA transcription | → RNA transcription | cytosol | - | (g.2651.peg.3043 or g.2651.peg.2375) and unknown genes and (g.2651.peg.2359 or g.2651.peg.595) and (g.2651.peg.2562 or g.2651.peg.2969) and (g.2651.peg.488 or g.2651.peg.1903) and (g.2651.peg.843 or g.2651.peg.1227) and (g.2651.peg.1091 or g.2651.peg.3136 or g.2651.peg.3646 or g.2651.peg.1080) and unknown gene and (g.2651.peg.3411 or g.2651.peg.3044) and unknown gene and (g.2651.peg.547 or g.2651.peg.2041) and (g.2651.peg.2889 or g.2651.peg.1404) | -
Boundary reactions, cytosol, leaves the system: 5-Methylthio-D-ribose; L-homocysteine.
Boundary reactions, cytosol, both ways: 4,5-dihydroxy-2,3-pentanedione; Produced biomass.
Boundary reactions, extracellular space, both ways: meso-2,6-Diaminoheptanedioate; 2-Demethylmenaquinone 8; 2-Oxobutanoate; Tyr-194 of apo-glycogenin protein (primer for glycogen synthesis); acetate; acetaldehyde; Adenine; Adenosine; L-alanine; AMP; L-argininium(1+); L-asparagine; L-aspartate(1-); calcium(2+); Cadmium; L-cysteinylglycine; Citrate; Chloride; carbon dioxide; Co2+; chromate; cytosine; Cu2+; Cytidine; 2-deoxyadenosine; Deoxycytidine; Deoxyguanosine; Deoxyinosine; Deoxyuridine; Fe2+; Fe3+; Folate; Formate; D-Fructose; D-glucose; L-glutamine; L-glutamate(1-); Glycine; Glycerol; glycogen, structure 2 (glycogenin-1,6-{7[1,4-Glc], 4[1,4-Glc]}); glycogen, structure 4 (glycogenin-1,6-{2[1,4-Glc], [1,4-Glc]}); glycogen, structure 5 (glycogenin-2[1,4-Glc]); Guanosine; Reduced glutathione; Guanine; proton; Water; Hg2+; L-histidine; L-isoleucine; Inosine; Isocaproate; Isovalerate, 3-Methylbutanoate; potassium; Lactose; L-leucine; L-lysinium(1+); Maltose; L-methionine; magnesium; Mn2+; Menaquinone 8; Sodium; Nicotinate; Nicotinamide; Ammonium; O2; octadecanoate (n-C18:0); Lead; L-phenylalanine; Protoheme; hydrogenphosphate; (R)-Pantothenate; propionate; Diphosphate; L-proline; Putrescine; Ubiquinone-8; Riboflavin; L-serine; Siroheme; sulfate; Spermidine; Succinate; Thiamin; L-threonine; Thymidine; L-tryptophan; tetradecanoate (n-C14:0); L-tyrosine; uracil; Uridine; L-valine; Zinc.